Isoprenoid Biosynthesis in Candidatus Pelagibacter ubique HTCC1062
Subsystem of Pelagibacter ubique HTCC1062 SEED model (ModelSEED/ProjectNotebooks), a genome-scale metabolic model of Candidatus Pelagibacter ubique HTCC1062. It holds 3 reactions and 2 genes.

reaction | equation | compartment | EC | gene rule | PMID
rxn05293: MECDPDH | NADH + H+ + 2-C-methyl-D-erythritol2-4-cyclodiphosphate => H2O + NAD + 1-Hydroxy-2-methyl-2-butenyl 4-diphosphate | cytosol | - | peg.882 | -
rxn08756: 1-hydroxy-2-methyl-2-(E)-butenyl 4-diphosphate reductase (ipdp) | NADH + H+ + 1-Hydroxy-2-methyl-2-butenyl 4-diphosphate => H2O + NAD + Isopentenyldiphosphate | cytosol | 1.17.1.2 | peg.783 | -
rxn08352: 1-hydroxy-2-methyl-2-(E)-butenyl 4-diphosphate reductase (dmpp) | NADH + H+ + 1-Hydroxy-2-methyl-2-butenyl 4-diphosphate => H2O + NAD + DMAPP | cytosol | 1.17.1.2 | peg.783 | -

Genes: peg.783, peg.882